One subsystem of bin26.mdl (vicru93/Community-scale-metabolic-modelling-in-AD), a genome-scale metabolic model of an organism or community that the file does not name: 15 reactions and 17 genes.
The model file names no subsystems; reactions are grouped by the subsystem or pathway that their identifiers have in BiGG, VMH, KEGG or MetaCyc, so a group may be only a fragment of its pathway.

reaction | equation | compartment | EC | gene rule | PMID
Nicotinamide ribonucleotide phosphohydrolase | H2O + Nicotinamide ribonucleotide -> Phosphate + N-Ribosylnicotinamide | cytosol | 3.1.3.5 | bin26.fa_assembly.RAST.CDS.1248 and bin26.fa_assembly.RAST.CDS.1248_mRNA | -
N-Ribosylnicotinamide:orthophosphate ribosyltransferase | Phosphate + N-Ribosylnicotinamide <-> H+ + Nicotinamide + Ribose 1-phosphate | cytosol | 2.4.2.1 | bin26.fa_assembly.RAST.CDS.1451 and bin26.fa_assembly.RAST.CDS.1451_mRNA | -
Nicotinate D-ribonucleoside:orthophosphate ribosyltransferase | Phosphate + Nicotinate D-ribonucleoside <-> H+ + Niacin + Ribose 1-phosphate | cytosol | 2.4.2.1 | bin26.fa_assembly.RAST.CDS.1451 and bin26.fa_assembly.RAST.CDS.1451_mRNA | -
Nicotinate D-ribonucleotide:diphosphate phosphoribosyltransferase | PRPP + Niacin -> PPi + Nicotinate ribonucleotide | cytosol | 2.4.2.11 | - | -
Nicotinate D-ribonucleotide phosphohydrolase | H2O + Nicotinate ribonucleotide -> Phosphate + Nicotinate D-ribonucleoside | cytosol | 3.1.3.5 | bin26.fa_assembly.RAST.CDS.1248 and bin26.fa_assembly.RAST.CDS.1248_mRNA | -
Nicotinamide-D-ribonucleotide amidohydrolase | H2O + Nicotinamide ribonucleotide <-> NH3 + Nicotinate ribonucleotide | cytosol | 3.5.1.42 | bin26.fa_assembly.RAST.CDS.1596 and bin26.fa_assembly.RAST.CDS.1596_mRNA | -
ATP:nicotinamide-nucleotide adenylyltransferase | ATP + Nicotinate ribonucleotide <-> PPi + Deamido-NAD | cytosol | 2.7.7.1, 2.7.7.18 | bin26.fa_assembly.RAST.CDS.1784 and bin26.fa_assembly.RAST.CDS.1784_mRNA | -
Deamido-NAD+:L-glutamine amido-ligase (AMP-forming) | H2O + ATP + L-Glutamine + Deamido-NAD -> NAD + PPi + AMP + L-Glutamate + 2 H+ | cytosol | 6.3.5.1 | bin26.fa_assembly.RAST.CDS.1889 | -
deamido-NAD+:ammonia ligase (AMP-forming) | ATP + NH3 + Deamido-NAD -> NAD + PPi + AMP + 2 H+ | cytosol | 6.3.5.1, 6.3.1.5 | bin26.fa_assembly.RAST.CDS.1889 | -
ATP:nicotinamide-nucleotide adenylyltransferase | ATP + Nicotinamide ribonucleotide -> NAD + PPi | cytosol | 2.7.7.1, 2.7.7.18 | bin26.fa_assembly.RAST.CDS.1784 and bin26.fa_assembly.RAST.CDS.1784_mRNA | -
ATP:NAD+ 2'-phosphotransferase | ATP + NAD <-> NADP + ADP + H+ | cytosol | 2.7.1.23 | bin26.fa_assembly.RAST.CDS.612_mRNA and bin26.fa_assembly.RAST.CDS.612 | -
L-aspartate:oxygen oxidoreductase | O2 + L-Aspartate -> H2O2 + H+ + Iminoaspartate | cytosol | 1.4.3.16 | bin26.fa_assembly.RAST.CDS.1819_mRNA and bin26.fa_assembly.RAST.CDS.1819 | -
glycerone phosphate:iminosuccinate alkyltransferase (cyclizing) | Glycerone-phosphate + Iminoaspartate -> 2 H2O + Phosphate + Quinolinate | cytosol | 2.5.1.72 | bin26.fa_assembly.RAST.CDS.1102 and bin26.fa_assembly.RAST.CDS.1102_mRNA | -
Nicotinate-nucleotide:pyrophosphate phosphoribosyltransferase (carboxylating) | H+ + PRPP + Quinolinate -> CO2 + PPi + Nicotinate ribonucleotide | cytosol | 2.4.2.19 | bin26.fa_assembly.RAST.CDS.1820_mRNA and bin26.fa_assembly.RAST.CDS.1820 | -
L-aspartate:NADP+ oxidoreductase (deaminating) | NADP + L-Aspartate -> NADPH + 2 H+ + Iminoaspartate | cytosol | 1.4.1.21 | - | -

Subsystem: Nicotinate and nicotinamide metabolism